Naphthalene degradation in Propionibacterium acidipropionici (strain ATCC 4875 / DSM 20272 / JCM 6432 / NBRC 12425 / NCIMB 8070)
Subsystem of Path2Models BMID000000142179, a genome-scale metabolic model of Propionibacterium acidipropionici (strain ATCC 4875 / DSM 20272 / JCM 6432 / NBRC 12425 / NCIMB 8070). It holds 2 reactions and 1 gene.
The model assigns no subsystems; reactions are grouped by the KEGG pathway of their KEGG reaction, so a group may be only a fragment of its pathway. Arrows are two-way because the pipeline did not curate directions.

reaction | equation | compartment | EC | gene rule | PMID
MNXR16994_i: 1-hydroxymethylnaphthalene:NAD+ oxidoreductase | H(+) + NADH(2-) + 1-naphthaldehyde ⇌ (1-naphthyl)methanol + NAD(+) | intracellular | 1.1.1.1 | PACID_06750 | -
MNXR12173_i: (2-naphthyl)methanol:NAD+ oxidoreductase | H(+) + NADH(2-) + 2-naphthaldehyde ⇌ (2-naphthyl)methanol + NAD(+) | intracellular | 1.1.1.1, 1.1.1.90 | PACID_06750 | -